Lactobacillus delbrueckii subsp. lactis DSM 20072 strain DSM 20072 (Tjmoutinho/Lactobacillus): Atrazine degradation
Organism: Lactobacillus delbrueckii subsp. lactis DSM 20072
4 reactions and 3 genes.
The model file names no subsystems; reactions are grouped by the subsystem or pathway that their identifiers have in BiGG, VMH, KEGG or MetaCyc, so a group may be only a fragment of its pathway.

reaction | equation | compartment | EC | gene rule | PMID
rxn04779_c: rxn04779 | H2O + H+ + Cyromazine ⇌ NH3 + N-Cyclopropylammeline | cytosol | 3.5.4.- | 888027_._7_._peg_._1566 | -
rxn04780_c: rxn04780 | H2O + H+ + N-Cyclopropylammeline ⇌ NH3 + N-Cyclopropylammelide | cytosol | 3.5.4.- | 888027_._7_._peg_._1566 | -
rxn04781_c: rxn04781 | H2O + H+ + N-Cyclopropylammelide ⇌ Cyanuric acid + Cyclopropylamine | cytosol | 3.5.4.- | 888027_._7_._peg_._1566 | -
rxn03849_c: biuret amidohydrolase | H2O + Biuret ⇌ NH3 + Allophanate | cytosol | 3.5.1.84 | 888027_._7_._peg_._1148 or 888027_._7_._peg_._2077 | -